blankName (saracardoso/Metabolic_Models): Fatty acid oxidation (part 2 of 3)
Organism: Homo sapiens
455 reactions and 65 genes.

161. Fatty Acid Beta Oxidation (C18->C18Oh), Mitochondrial
   FAD + H2O + stearoyl-CoA => FADH2 + (S)-3-Hydroxyoctadecanoyl Coenzyme A  (mitochondria)
   Genes: ACADVL and HADHA
   Evidence: PMID 11751554

162. Transport of (S)-3-Hydroxyoctadecanoyl Coenzyme A from Mitochondria into the Cytosol
   (S)-3-Hydroxyoctadecanoyl Coenzyme A [mitochondria] <=> (S)-3-Hydroxyoctadecanoyl Coenzyme A [cytosol]
   Genes: DBI
   Evidence: PMID 20511713, 11859412, 16908521, 8001684

163. Beta Oxidation of Fatty Acid, EC 4.2.1.74
   CoA + dihomo-gamma-linolenoyl-CoA + FAD + H2O + NAD+ => acetyl-CoA + FADH2 + gamma-linolenoyl-CoA + H+ + NADH  (mitochondria)
   Genes: ACADM or ACADS

164. Beta Oxidation of Fatty Acid, EC 4.2.1.74
   5 CoA + gamma-linolenoyl-CoA + 5 H2O + 5 NAD+ + 2 O2 => 5 acetyl-CoA + 5 H+ + 2 H2O2 + 5 NADH + octanoyl-CoA  (mitochondria)
   Genes: ACADM or ACADS

165. Fatty Acid Beta Oxidation (C18:3->C16:3), Mitochondrial
   CoA + FAD + gamma-linolenoyl-CoA + H2O + NAD+ => acetyl-CoA + FADH2 + H+ + NADH + 4,7,10-Hexadecatrienoyl Coenzyme A  (mitochondria)
   Genes: ACADVL and HADHA and HADHB
   Evidence: PMID 20195903, 20490924, 17143551

166. Fatty Acid Beta Oxidation (C16:3->C16:4), Mitochondrial
   FAD + 4,7,10-Hexadecatrienoyl Coenzyme A => FADH2 + 2,4,7,10-Hexadecatetraenoyl Coenzyme A  (mitochondria)
   Genes: ACADVL
   Evidence: PMID 17374501

167. Fatty Acid Beta Oxidation (C16:4->C16:3), Mitochondrial
   H+ + NADPH + 2,4,7,10-Hexadecatetraenoyl Coenzyme A => NADP+ + 3,7,10-Hexadecatrienoyl Coenzyme A  (mitochondria)
   Genes: DECR1
   Evidence: PMID 7818482

168. Isomerization (C16:3), Mitochondrial
   3,7,10-Hexadecatrienoyl Coenzyme A => 2,7,10-Hexadecatrienoyl Coenzyme A  (mitochondria)
   Genes: ECI1
   Evidence: PMID 15351645

169. Fatty Acid Beta Oxidation (C16:3->C14:2), Mitochondrial
   CoA + H2O + NAD+ + 2,7,10-Hexadecatrienoyl Coenzyme A => acetyl-CoA + H+ + NADH + 5,8-Tetradecadienoyl Coenzyme A  (mitochondria)
   Genes: HADHA and HADHB
   Evidence: PMID 20195903, 20490924, 17143551

170. Fatty Acid Beta Oxidation (C14:2->C12:2), Mitochondrial
   CoA + FAD + H2O + NAD+ + 5,8-Tetradecadienoyl Coenzyme A => acetyl-CoA + FADH2 + H+ + NADH + 3,6-Dodecadienoyl Coenzyme A  (mitochondria)
   Genes: ACADVL and HADHA and HADHB
   Evidence: PMID 20195903, 20490924, 17143551

171. Isomerization (C12:2), Mitochondrial
   3,6-Dodecadienoyl Coenzyme A => 2,6-Dodecadienoyl Coenzyme A  (mitochondria)
   Genes: ECI1
   Evidence: PMID 15351645

172. Fatty Acid Beta Oxidation (C12:2->C10:1), Mitochondrial
   CoA + H2O + NAD+ + 2,6-Dodecadienoyl Coenzyme A => 4-cis-decenoyl-CoA + acetyl-CoA + H+ + NADH  (mitochondria)
   Genes: ECHS1 and HADH and ACAA2
   Evidence: PMID 20195903, 20490924, 17143551

173. Acyl Coenzyme A Oxidase, EC 1.3.3.6
   4-cis-decenoyl-CoA + O2 => 2-trans-4-cis-decadienoyl-CoA + H2O2  (mitochondria)
   Genes: ACOX1
   Evidence: PMID 11356164, 7775433

174. Reduction (C10:2->C10:1), Mitochondrial
   2-trans-4-cis-decadienoyl-CoA + H+ + NADPH => NADP+ + trans-3-decenoyl-CoA  (mitochondria)
   Genes: DECR1
   Evidence: PMID 7818482

175. Beta Oxidation Fatty Acid, EC 4.2.1.74
   (8Z,11Z,14Z,17Z)-eicosatetraenoyl-CoA + CoA + FAD + H2O + NAD+ => (6Z,9Z,12Z,15Z)-octadecatetraenoyl-CoA + acetyl-CoA + FADH2 + H+ + NADH  (mitochondria)
   Genes: ACADM or ACADS

176. Beta Oxidation of Fatty Acid, EC 4.2.1.74
   (6Z,9Z,12Z,15Z)-octadecatetraenoyl-CoA + 5 CoA + FAD + 5 H2O + 5 NAD+ => 5 acetyl-CoA + FADH2 + 5 H+ + 5 NADH + octanoyl-CoA  (mitochondria)
   Genes: ACADM or ACADS

177. Fatty Acid Beta Oxidation (C18:4->C16:4), Mitochondrial
   (6Z,9Z,12Z,15Z)-octadecatetraenoyl-CoA + CoA + FAD + H2O + NAD+ => acetyl-CoA + FADH2 + H+ + NADH + 4,7,10,13-Hexadecatetraenoyl Coenzyme A  (mitochondria)
   Genes: ACADVL and HADHA and HADHB
   Evidence: PMID 20195903, 20490924, 17143551

178. Fatty Acid Beta Oxidation (C16:4->C16:5), Mitochondrial
   FAD + 4,7,10,13-Hexadecatetraenoyl Coenzyme A => FADH2 + 2,4,7,10,13-Hexadecapentaenoyl Coenzyme A  (mitochondria)
   Genes: ACADVL
   Evidence: PMID 17374501

179. Fatty Acid Beta Oxidation (C16:5->C16:4), Mitochondrial
   H+ + NADPH + 2,4,7,10,13-Hexadecapentaenoyl Coenzyme A => NADP+ + 3,7,10,13-Hexadecatetraenoyl Coenzyme A  (mitochondria)
   Genes: DECR1
   Evidence: PMID 7818482

180. Isomerization (C16:4), Mitochondrial
   3,7,10,13-Hexadecatetraenoyl Coenzyme A => 2,7,10,13-Hexadecatetraenoyl Coenzyme A  (mitochondria)
   Genes: ECI1
   Evidence: PMID 15351645

181. Fatty Acid Beta Oxidation (C16:4->C14:3), Mitochondrial
   CoA + H2O + NAD+ + 2,7,10,13-Hexadecatetraenoyl Coenzyme A => acetyl-CoA + H+ + NADH + 5,8,11-Tetradecatrienoyl Coenzyme A  (mitochondria)
   Genes: HADHA and HADHB
   Evidence: PMID 20195903, 20490924, 17143551

182. Beta Oxidation of Long Chain Fatty Acid, EC 4.2.1.74
   (7Z,10Z,13Z,16Z)-docosatetraenoyl-CoA + CoA + FAD + H2O + NAD+ => acetyl-CoA + arachidonyl-CoA + FADH2 + H+ + NADH  (mitochondria)
   Genes: ACADM or ACADS

183. Beta Oxidation of Long Chain Fatty Acid, EC 1.3.99.3
   arachidonyl-CoA + 9 CoA + 5 FAD + 9 H2O + 9 NAD+ => 10 acetyl-CoA + 5 FADH2 + 9 H+ + 9 NADH  (mitochondria)
   Genes: ACADM or ACADS
   Evidence: PMID 2565344, 3035565

184. Beta Oxidation of Long Chain Fatty Acid, EC 4.2.1.74
   (4Z,7Z,10Z,13Z,16Z)-docosapentaenoyl-CoA + CoA + H2O + NAD+ + O2 => (5Z,8Z,11Z,14Z,17Z)-eicosapentaenoyl-CoA + acetyl-CoA + H+ + H2O2 + NADH  (mitochondria)
   Genes: ACADM or ACADS

185. Beta Oxidation of Fatty Acid, EC 4.2.1.74
   (5Z,8Z,11Z,14Z,17Z)-eicosapentaenoyl-CoA + CoA + H2O + NAD+ => (6Z,9Z,12Z,15Z)-octadecatetraenoyl-CoA + acetyl-CoA + H+ + NADH  (mitochondria)
   Genes: ACADM or ACADS

186. Beta Oxidation of Long Chain Fatty Acid, EC 4.2.1.74
   (4Z,7Z,10Z,13Z,16Z,19Z)-docosahexaenoyl-CoA + CoA + H2O + NAD+ => (5Z,8Z,11Z,14Z,17Z)-eicosapentaenoyl-CoA + acetyl-CoA + H+ + NADH  (mitochondria)
   Genes: ACADM or ACADS
   Evidence: PMID 2565344, 3035565

187. Beta Oxidation of Long Chain Fatty Acid, EC 4.2.1.74
   (15Z)-tetracosenoyl-CoA + 3 CoA + 3 H2O + 3 NAD+ + 3 O2 => 3 acetyl-CoA + 3 H+ + 3 H2O2 + 3 NADH + oleoyl-CoA  (peroxisome)
   Genes: (ACAA1 and HSD17B4 and ACOX1) or (ACAA1 and EHHADH and ACOX1)

188. Acetyl Coenzyme A C-Acyltransferase, EC 2.3.1.16
   3-oxo-all-cis-6,9,12,15,18-tetracosapentaenoyl-CoA + CoA + 2 H+ <=> acetyl-CoA + (7Z,10Z,13Z,16Z)-docosatetraenoyl-CoA  (peroxisome)
   Genes: ACAA1
   Evidence: PMID 11734209

189. Beta Oxidation of Long Chain Fatty Acid, EC 4.2.1.74
   CoA + H2O + NAD+ + O2 + (7Z,10Z,13Z,16Z)-docosatetraenoyl-CoA => acetyl-CoA + arachidonyl-CoA + H+ + H2O2 + NADH  (peroxisome)
   Genes: (ACAA1 and HSD17B4 and ACOX1) or (ACAA1 and EHHADH and ACOX1)

190. Palmitoyl Coenzyme A:L-Carnitine O-Palmitoyltransferase, EC 2.3.1.21
   arachidonyl-CoA + L-carnitine => CoA + arachidonyl-carnitine  (peroxisome)
   Genes: CPT1A and CPT2
   Evidence: PMID 1735445, 1988962, 2355017, 6361812, 7892212

191. Beta Oxidation of Long Chain Fatty Acid, EC 4.2.1.74
   (9Z,12Z,15Z,18Z)-tetracosatetraenoyl-CoA + CoA + H2O + NAD+ + O2 => acetyl-CoA + H+ + H2O2 + NADH + (7Z,10Z,13Z,16Z)-docosatetraenoyl-CoA  (peroxisome)
   Genes: (ACAA1 and HSD17B4 and ACOX1) or (ACAA1 and EHHADH and ACOX1)

192. Beta Oxidation of Long Chain Fatty Acid, EC 4.2.1.74
   (9Z,12Z,15Z,18Z,21Z)-tetracosapentaenoyl-CoA + CoA + H2O + NAD+ + O2 => acetyl-CoA + H+ + H2O2 + NADH + (7Z,10Z,13Z,16Z,19Z)-docosapentaenoyl-CoA  (peroxisome)
   Genes: (ACAA1 and HSD17B4 and ACOX1) or (ACAA1 and EHHADH and ACOX1)

193. Beta Oxidation of Long Chain Fatty Acid, EC 4.2.1.74
   (6Z,9Z,12Z,15Z,18Z)-tetracosapentaenoyl-CoA + CoA + H2O + NAD+ + O2 => (4Z,7Z,10Z,13Z,16Z)-docosapentaenoyl-CoA + acetyl-CoA + H+ + H2O2 + NADH  (peroxisome)
   Genes: (ACAA1 and HSD17B4 and ACOX1) or (ACAA1 and EHHADH and ACOX1)

194. Beta Oxidation of Long Chain Fatty Acid, EC 4.2.1.74
   (4Z,7Z,10Z,13Z,16Z)-docosapentaenoyl-CoA + CoA + H2O + NAD+ + O2 => acetyl-CoA + H+ + H2O2 + NADH + (5Z,8Z,11Z,14Z,17Z)-eicosapentaenoyl-CoA  (peroxisome)
   Genes: (ACAA1 and HSD17B4 and ACOX1) or (ACAA1 and EHHADH and ACOX1)

195. Beta Oxidation of Long Chain Fatty Acid, EC 4.2.1.74
   CoA + H2O + NAD+ + (5Z,8Z,11Z,14Z,17Z)-eicosapentaenoyl-CoA => acetyl-CoA + H+ + NADH + (6Z,9Z,12Z,15Z)-octadecatetraenoyl-CoA  (peroxisome)
   Genes: (ACAA1 and EHHADH and ACOX1) or (ACAA1 and HSD17B4 and ACOX1)

196. Beta Oxidation of Long Chain Fatty Acid, EC 4.2.1.74
   5 CoA + 5 H2O + 5 NAD+ + O2 + (6Z,9Z,12Z,15Z)-octadecatetraenoyl-CoA => 5 acetyl-CoA + 5 H+ + H2O2 + 5 NADH + octanoyl-CoA  (peroxisome)
   Genes: (ACAA1 and HSD17B4 and ACOX1) or (ACAA1 and EHHADH and ACOX1)

197. Fatty Acid Beta Oxidation (C8->C6), Peroxisomal
   CoA + H2O + NAD+ + O2 + octanoyl-CoA => acetyl-CoA + H+ + H2O2 + hexanoyl-CoA + NADH  (peroxisome)
   Genes: ACAA1 and EHHADH and HSD17B4 and ACOX1
   Evidence: PMID 11411544

198. Fatty Acid Beta Oxidation (C6->C4), Peroxisomal
   CoA + H2O + hexanoyl-CoA + NAD+ + O2 => acetyl-CoA + butyryl-CoA + H+ + H2O2 + NADH  (peroxisome)
   Genes: ACAA1 and EHHADH and HSD17B4 and ACOX1
   Evidence: PMID 11356164

199. Acylcoa Hydrolase, Peroxisome
   H2O + hexanoyl-CoA => CoA + H+ + Hexanoate (N-C6:0)  (peroxisome) Closed in the default model.

200. Fatty Acid Beta Oxidation (C18:4->C16:4), Peroxisomal
   CoA + H2O + NAD+ + O2 + (6Z,9Z,12Z,15Z)-octadecatetraenoyl-CoA => acetyl-CoA + H+ + H2O2 + NADH + 4,7,10,13-Hexadecatetraenoyl Coenzyme A  (peroxisome)
   Genes: ACAA1 and EHHADH and HSD17B4 and ACOX1
   Evidence: PMID 20558530

201. Fatty Acid Beta Oxidation (C16:4->C16:5), Peroxisomal
   O2 + 4,7,10,13-Hexadecatetraenoyl Coenzyme A => H2O2 + 2,4,7,10,13-Hexadecapentaenoyl Coenzyme A  (peroxisome)
   Genes: ACOX1
   Evidence: PMID 18536048, 17458872

202. Fatty Acid Beta Oxidation (C16:5->C16:4), Peroxisomal
   H+ + NADPH + 2,4,7,10,13-Hexadecapentaenoyl Coenzyme A => NADP+ + 3,7,10,13-Hexadecatetraenoyl Coenzyme A  (peroxisome)
   Genes: DECR2
   Evidence: PMID 11514237

203. Isomerization (C16:4), Peroxisomal
   3,7,10,13-Hexadecatetraenoyl Coenzyme A => 2,7,10,13-Hexadecatetraenoyl Coenzyme A  (peroxisome)
   Genes: EHHADH or ECI2
   Evidence: PMID 1495956, 2303409, 10419495, 3582650

204. Fatty Acid Beta Oxidation (C16:4->C14:3), Peroxisomal
   CoA + H2O + NAD+ + 2,7,10,13-Hexadecatetraenoyl Coenzyme A => acetyl-CoA + H+ + NADH + 5,8,11-Tetradecatrienoyl Coenzyme A  (peroxisome)
   Genes: ACAA1 and EHHADH and HSD17B4
   Evidence: PMID 7876265, 20558530

205. Fatty Acid Beta Oxidation (C14:3->C12:3), Peroxisomal
   CoA + H2O + NAD+ + O2 + 5,8,11-Tetradecatrienoyl Coenzyme A => acetyl-CoA + H+ + H2O2 + NADH + 3,6,9-Dodecatrienoyl Coenzyme A  (peroxisome)
   Genes: ACAA1 and EHHADH and HSD17B4 and ACOX1
   Evidence: PMID 20558530

206. Isomerization (C12:3), Peroxisomal
   3,6,9-Dodecatrienoyl Coenzyme A => 2,6,9-Dodecatrienoyl Coenzyme A  (peroxisome)
   Genes: EHHADH or ECI2
   Evidence: PMID 1495956, 2303409, 10419495, 3582650

207. Fatty Acid Beta Oxidation (C12:3->C10:2), Peroxisomal
   CoA + H2O + NAD+ + 2,6,9-Dodecatrienoyl Coenzyme A => acetyl-CoA + H+ + NADH + 4,7-Decadienoyl Coenzyme A  (peroxisome)
   Genes: ACAA1 and EHHADH and HSD17B4
   Evidence: PMID 20558530, 20064629

208. Fatty Acid Beta Oxidation (C10:2->C10:3), Peroxisomal
   O2 + 4,7-Decadienoyl Coenzyme A => H2O2 + 2,4,7-Decatrienoyl Coenzyme A  (peroxisome)
   Genes: ACOX1
   Evidence: PMID 18536048, 17458872

209. Fatty Acid Beta Oxidation (C10:3->C10:2), Peroxisomal
   H+ + NADPH + 2,4,7-Decatrienoyl Coenzyme A => NADP+ + 3,7-Decadienoyl Coenzyme A  (peroxisome)
   Genes: DECR2
   Evidence: PMID 11514237

210. Isomerization (C10:2), Peroxisomal
   3,7-Decadienoyl Coenzyme A => 2,7-Decadienoyl Coenzyme A  (peroxisome)
   Genes: EHHADH or ECI2
   Evidence: PMID 1495956, 2303409, 10419495, 3582650

211. Fatty Acid Beta Oxidation (C10:2->C8:1), Peroxisomal
   CoA + H2O + NAD+ + 2,7-Decadienoyl Coenzyme A => acetyl-CoA + H+ + NADH + 5-Octenoyl Coenzyme A  (peroxisome)
   Genes: ACAA1 and EHHADH and HSD17B4
   Evidence: PMID 20558530

212. Fatty Acid Beta Oxidation (C8:1->C6:1), Peroxisomal
   CoA + H2O + NAD+ + O2 + 5-Octenoyl Coenzyme A => acetyl-CoA + H+ + H2O2 + NADH + 3-Hexenoyl Coenzyme A  (peroxisome)
   Genes: ACAA1 and EHHADH and HSD17B4 and ACOX1
   Evidence: PMID 20558530

213. Isomerization (C6:1), Peroxisomal
   3-Hexenoyl Coenzyme A => (2E)-hexenoyl-CoA  (peroxisome)
   Genes: EHHADH or ECI2
   Evidence: PMID 1495956, 2303409, 10419495, 3582650

214. Fatty Acid Beta Oxidation (C6:1->C4:0), Peroxisomal
   (2E)-hexenoyl-CoA + CoA + H2O + NAD+ => acetyl-CoA + butyryl-CoA + H+ + NADH  (peroxisome)
   Genes: ACAA1 and EHHADH and HSD17B4
   Evidence: PMID 20064629

215. Fatty Acid Beta Oxidation (C22:5->C22:6), Peroxisomal
   (4Z,7Z,10Z,13Z,16Z)-docosapentaenoyl-CoA + O2 => H2O2 + 2,4,7,10,13,16-Docosahexenoyl Coenzyme A  (peroxisome)
   Genes: ACOX1
   Evidence: PMID 18536048, 17458872

216. Fatty Acid Beta Oxidation (C22:6->C22:5), Peroxisomal
   H+ + NADPH + 2,4,7,10,13,16-Docosahexenoyl Coenzyme A => NADP+ + 3,7,10,13,16-Docosapentenoyl Coenzyme A  (peroxisome)
   Genes: DECR2
   Evidence: PMID 11514237

217. Isomerization (C22:5), Peroxisomal
   3,7,10,13,16-Docosapentenoyl Coenzyme A => 2,7,10,13,16-Docosapentenoyl Coenzyme A  (peroxisome)
   Genes: EHHADH or ECI2
   Evidence: PMID 1495956, 2303409, 10419495, 3582650

218. Fatty Acid Beta Oxidation (C22:5->C20:4), Peroxisomal
   CoA + H2O + NAD+ + 2,7,10,13,16-Docosapentenoyl Coenzyme A => acetyl-CoA + H+ + NADH + 5,8,11,14-Eicosatetraenoyl Coenzyme A  (peroxisome)
   Genes: ACAA1 and EHHADH and HSD17B4
   Evidence: PMID 20064629

219. Fatty Acid Beta Oxidation (C20:4->C20:5), Peroxisomal
   O2 + 5,8,11,14-Eicosatetraenoyl Coenzyme A => H2O2 + 2,5,8,11,14-Eicosapentaenoyl Coenzyme A  (peroxisome)
   Genes: ACOX1
   Evidence: PMID 18536048, 17458872

220. Fatty Acid Beta Oxidation (C20:5->C18:4), Peroxisomal
   CoA + H2O + NAD+ + 2,5,8,11,14-Eicosapentaenoyl Coenzyme A => acetyl-CoA + H+ + NADH + 3,6,9,12-Octadecatetraenoyl Coenzyme A  (peroxisome)
   Genes: ACAA1 and EHHADH and HSD17B4
   Evidence: PMID 20064629

221. Isomerization (C18:4), Peroxisomal
   3,6,9,12-Octadecatetraenoyl Coenzyme A => 2,6,9,12-Octadecatetraenoyl Coenzyme A  (peroxisome)
   Genes: EHHADH or ECI2
   Evidence: PMID 1495956, 2303409, 10419495, 3582650

222. Fatty Acid Beta Oxidation (C18:4->C16:3), Peroxisomal
   CoA + H2O + NAD+ + 2,6,9,12-Octadecatetraenoyl Coenzyme A => acetyl-CoA + H+ + NADH + 4,7,10-Hexadecatrienoyl Coenzyme A  (peroxisome)
   Genes: ACAA1 and EHHADH and HSD17B4
   Evidence: PMID 20064629

223. Fatty Acid Beta Oxidation (C16:3->C16:4), Peroxisomal
   O2 + 4,7,10-Hexadecatrienoyl Coenzyme A => H2O2 + 2,4,7,10-Hexadecatetraenoyl Coenzyme A  (peroxisome)
   Genes: ACOX1
   Evidence: PMID 18536048, 17458872

224. Fatty Acid Beta Oxidation (C16:4->C16:3), Peroxisomal
   H+ + NADPH + 2,4,7,10-Hexadecatetraenoyl Coenzyme A => NADP+ + 3,7,10-Hexadecatrienoyl Coenzyme A  (peroxisome)
   Genes: DECR2
   Evidence: PMID 11514237

225. Isomerization (C16:3), Peroxisomal
   3,7,10-Hexadecatrienoyl Coenzyme A => 2,7,10-Hexadecatrienoyl Coenzyme A  (peroxisome)
   Genes: EHHADH or ECI2
   Evidence: PMID 1495956, 2303409, 10419495, 3582650

226. Fatty Acid Beta Oxidation (C16:3->C14:2), Peroxisomal
   CoA + H2O + NAD+ + 2,7,10-Hexadecatrienoyl Coenzyme A => acetyl-CoA + H+ + NADH + 5,8-Tetradecadienoyl Coenzyme A  (peroxisome)
   Genes: ACAA1 and EHHADH and HSD17B4
   Evidence: PMID 20558530

227. Fatty Acid Beta Oxidation (C14:2->C12:2), Peroxisomal
   CoA + H2O + NAD+ + O2 + 5,8-Tetradecadienoyl Coenzyme A => acetyl-CoA + H+ + H2O2 + NADH + 3,6-Dodecadienoyl Coenzyme A  (peroxisome)
   Genes: ACAA1 and EHHADH and HSD17B4 and ACOX1
   Evidence: PMID 20558530

228. Isomerization (C12:2), Peroxisomal
   3,6-Dodecadienoyl Coenzyme A => 2,6-Dodecadienoyl Coenzyme A  (peroxisome)
   Genes: EHHADH or ECI2
   Evidence: PMID 1495956, 2303409, 10419495, 3582650

229. Fatty Acid Beta Oxidation (C12:2->C10:1), Peroxisomal
   CoA + H2O + NAD+ + 2,6-Dodecadienoyl Coenzyme A => 4-cis-decenoyl-CoA + acetyl-CoA + H+ + NADH  (peroxisome)
   Genes: ACAA1 and EHHADH and HSD17B4
   Evidence: PMID 20558530

230. RE1519X, EC 1.3.99.13
   4-cis-decenoyl-CoA + FAD => 2-trans-4-cis-decadienoyl-CoA + FADH2  (peroxisome)
   Genes: ACOX3 or ACOX1
   Evidence: PMID 10407780, 11356167, 8973539

231. Fatty Acid Beta Oxidation (C10:2->C10:1), Peroxisomal
   2-trans-4-cis-decadienoyl-CoA + H+ + NADPH => NADP+ + trans-3-decenoyl-CoA  (peroxisome)
   Genes: DECR2
   Evidence: PMID 11514237 Closed in the default model.

232. Fatty Acid Beta Oxidation (C10:1->C10:2), Peroxisomal
   4-cis-decenoyl-CoA + O2 => 2-trans-4-cis-decadienoyl-CoA + H2O2  (peroxisome)
   Genes: ACOX1
   Evidence: PMID 18536048, 17458872

233. Beta Oxidation of Long Chain Fatty Acid, EC 4.2.1.74
   (6Z,9Z,12Z,15Z,18Z,21Z)-tetracosahexaenoyl-CoA + CoA + H2O + NAD+ + O2 => (4Z,7Z,10Z,13Z,16Z,19Z)-docosahexaenoyl-CoA + acetyl-CoA + H+ + H2O2 + NADH  (peroxisome)
   Genes: (ACAA1 and HSD17B4 and ACOX1) or (ACAA1 and EHHADH and ACOX1)

234. Beta Oxidation of Long Chain Fatty Acid, EC 4.2.1.74
   (4Z,7Z,10Z,13Z,16Z,19Z)-docosahexaenoyl-CoA + CoA + H2O + NAD+ => acetyl-CoA + H+ + NADH + (5Z,8Z,11Z,14Z,17Z)-eicosapentaenoyl-CoA  (peroxisome)
   Genes: (ACAA1 and HSD17B4 and ACOX1) or (ACAA1 and EHHADH and ACOX1)

235. Beta Oxidation of Long Chain Fatty Acid, EC 4.2.1.74
   CoA + H2O + hexacosanoyl-CoA + NAD+ + O2 => acetyl-CoA + H+ + H2O2 + NADH + tetracosanoyl-CoA  (peroxisome)
   Genes: (ACAA1 and HSD17B4 and ACOX1) or (ACAA1 and EHHADH and ACOX1)

236. Beta Oxidation of Long Chain Fatty Acid, EC 4.2.1.74
   2 CoA + 2 H2O + 2 NAD+ + 2 O2 + tetracosanoyl-CoA => 2 acetyl-CoA + eicosanoyl-CoA + 2 H+ + 2 H2O2 + 2 NADH  (peroxisome)
   Genes: (ACAA1 and HSD17B4 and ACOX1) or (ACAA1 and EHHADH and ACOX1)

237. Beta Oxidation of Long Chain Fatty Acid, EC 4.2.1.74
   CoA + eicosanoyl-CoA + H2O + NAD+ + O2 => acetyl-CoA + H+ + H2O2 + NADH + stearoyl-CoA  (peroxisome)
   Genes: (ACAA1 and HSD17B4 and ACOX1) or (ACAA1 and EHHADH and ACOX1)

238. Beta Oxidation of Long Chain Fatty Acid, EC 2.3.1.16
   CoA + H2O + NAD+ + O2 + stearoyl-CoA => acetyl-CoA + H+ + H2O2 + NADH + palmitoyl-CoA  (peroxisome)
   Genes: (ACAA1 and HSD17B4 and ACOX1) or (ACAA1 and EHHADH and ACOX1)

239. Beta Oxidation of Long Chain Fatty Acid, EC 4.2.1.74
   4 CoA + 4 H2O + 4 NAD+ + 4 O2 + palmitoyl-CoA => 4 acetyl-CoA + 4 H+ + 4 H2O2 + 4 NADH + octanoyl-CoA  (peroxisome)
   Genes: (ACAA1 and HSD17B4 and ACOX1) or (ACAA1 and EHHADH and ACOX1)

240. Palmitoyl Coenzyme A:L-Carnitine O-Palmitoyltransferase, EC 2.3.1.21
   L-carnitine + palmitoyl-CoA <=> CoA + L-palmitoylcarnitine  (peroxisome)
   Genes: CPT1A and CPT2
   Evidence: PMID 1735445, 1988962, 2355017, 6361812, 7892212

241. Fatty Acid Beta Oxidation (C16->C14), Peroxisomal
   CoA + H2O + NAD+ + O2 + palmitoyl-CoA => acetyl-CoA + H+ + H2O2 + myristoyl-CoA + NADH  (peroxisome)
   Genes: ACAA1 and EHHADH and HSD17B4 and ACOX1
   Evidence: PMID 11411544, 7876265

242. Fatty Acid Beta Oxidation (C14->C12), Peroxisomal
   CoA + H2O + myristoyl-CoA + NAD+ + O2 => acetyl-CoA + H+ + H2O2 + lauroyl-CoA + NADH  (peroxisome)
   Genes: ACAA1 and EHHADH and HSD17B4 and ACOX1
   Evidence: PMID 11411544

243. Fatty Acid Beta Oxidation (C12->C10), Peroxisomal
   CoA + H2O + lauroyl-CoA + NAD+ + O2 => acetyl-CoA + decanoyl-CoA + H+ + H2O2 + NADH  (peroxisome)
   Genes: ACAA1 and EHHADH and HSD17B4 and ACOX1
   Evidence: PMID 11411544

244. Fatty Acid Beta Oxidation (C10->C8), Peroxisomal
   CoA + decanoyl-CoA + H2O + NAD+ + O2 => acetyl-CoA + H+ + H2O2 + NADH + octanoyl-CoA  (peroxisome)
   Genes: ACAA1 and EHHADH and HSD17B4 and ACOX1
   Evidence: PMID 11411544

245. Fatty Acid Beta Oxidation (C24->C22), Peroxisomal
   CoA + H2O + NAD+ + O2 + tetracosanoyl-CoA => acetyl-CoA + docosanoyl-CoA + H+ + H2O2 + NADH  (peroxisome)
   Genes: ACAA1 and EHHADH and HSD17B4 and ACOX1
   Evidence: PMID 2117919

246. Fatty Acid Beta Oxidation (C22->C20), Peroxisomal
   CoA + docosanoyl-CoA + H2O + NAD+ + O2 => acetyl-CoA + eicosanoyl-CoA + H+ + H2O2 + NADH  (peroxisome)
   Genes: ACAA1 and EHHADH and HSD17B4 and ACOX1
   Evidence: PMID 11124748

247. Heptadecanoate Transport into the Mitochondria, EC 1.1.1.88
   heptadecanoylcarnitine [cytosol] => heptadecanoylcarnitine [mitochondria]
   Genes: SLC25A20
   Evidence: PMID 14598172 Closed in the default model.

248. Lecithin-Cholesterol Acyltransferase, EC 2.3.1.43
   cholesterol + PC-LD pool => cholesterol-ester pool + 2-lysolecithin pool  (extracellular)
   Genes: LCAT
   Evidence: PMID 11435418, 11966470 Closed in the default model.

249. Transport into the Mitochondria (Carnitine), EC 4.4.1.5
   (6Z,9Z)-octadecadienoylcarnitine [cytosol] => (6Z,9Z)-octadecadienoylcarnitine [mitochondria]
   Genes: SLC25A20 Closed in the default model.

250. Transport into the Mitochondria (Carnitine)
   linoleic-carnitine [cytosol] => linoleic-carnitine [mitochondria]
   Genes: SLC25A20 Closed in the default model.

251. Transport into the Mitochondria (Carnitine)
   gamma-linolenoylcarnitine [cytosol] => gamma-linolenoylcarnitine [mitochondria]
   Genes: SLC25A20 Closed in the default model.

252. Transport into the Cytosol from Peroxisome (Carnitine)
   O-propanoylcarnitine [peroxisome] => O-propanoylcarnitine [cytosol]
   Evidence: PMID 7654220 Closed in the default model.

253. Transport into the Mitochondria from Cytosol (Carnitine)
   O-propanoylcarnitine [cytosol] <=> O-propanoylcarnitine [mitochondria]
   Genes: SLC25A20
   Evidence: PMID 7654220

254. Pentadecanoate Transport into the Mitochondria, EC 4.2.1.17
   pentadecanoylcarnitine [cytosol] => pentadecanoylcarnitine [mitochondria]
   Genes: SLC25A20
   Evidence: PMID 14598172 Closed in the default model.

255. Transport into the Mitochondria (Carnitine), EC 2.4.99.7
   (6Z,9Z,12Z,15Z)-octadecatetraenoylcarnitine [cytosol] => (6Z,9Z,12Z,15Z)-octadecatetraenoylcarnitine [mitochondria]
   Genes: SLC25A20 Closed in the default model.

256. Transport into the Mitochondria (Carnitine)
   (9Z,12Z,15Z,18Z,21Z)-tetracosapentaenoylcarnitine [cytosol] => (9Z,12Z,15Z,18Z,21Z)-tetracosapentaenoylcarnitine [mitochondria]
   Genes: SLC25A20 Closed in the default model.

257. Carnitine Transferase
   CoA + (9Z,12Z,15Z,18Z,21Z)-tetracosapentaenoylcarnitine => L-carnitine + (9Z,12Z,15Z,18Z,21Z)-tetracosapentaenoyl-CoA  (mitochondria)
   Genes: CPT2 Closed in the default model.

258. Transport into the Mitochondria (Carnitine), EC 3.6.1.15
   (6Z,9Z,12Z,15Z,18Z)-tetracosapentaenoylcarnitine [cytosol] => (6Z,9Z,12Z,15Z,18Z)-tetracosapentaenoylcarnitine [mitochondria]
   Genes: SLC25A20 Closed in the default model.

259. Carnitine Transferase
   CoA + (6Z,9Z,12Z,15Z,18Z)-tetracosapentaenoylcarnitine => L-carnitine + (6Z,9Z,12Z,15Z,18Z)-tetracosapentaenoyl-CoA  (mitochondria)
   Genes: CPT2 Closed in the default model.

260. Transport into the Mitochondria (Carnitine)
   (9Z,12Z,15Z,18Z)-tetracosatetraenoylcarnitine [cytosol] => (9Z,12Z,15Z,18Z)-tetracosatetraenoylcarnitine [mitochondria]
   Genes: SLC25A20 Closed in the default model.

261. Carnitine Transferase, EC 3.6.1.15
   CoA + (9Z,12Z,15Z,18Z)-tetracosatetraenoylcarnitine => L-carnitine + (9Z,12Z,15Z,18Z)-tetracosatetraenoyl-CoA  (mitochondria)
   Genes: CPT2 Closed in the default model.

262. Transport into the Mitochondria (Carnitine), EC 1.11.1.7
   (5Z,8Z,11Z,14Z,17Z)-eicosapentaenoylcarnitine [cytosol] <=> (5Z,8Z,11Z,14Z,17Z)-eicosapentaenoylcarnitine [mitochondria]
   Genes: SLC25A20

263. Transport into the Mitochondria (Carnitine), EC 2.7.1.28
   tetradecenoylcarnitine(5) [cytosol] => tetradecenoylcarnitine(5) [mitochondria]
   Genes: SLC25A20 Closed in the default model.

264. Palmitoyl Coenzyme A:L-Carnitine O-Palmitoyltransferase, EC 2.3.1.21
   L-carnitine + linoleoyl-CoA => CoA + linoleic-carnitine  (peroxisome)
   Genes: CPT1A and CPT2
   Evidence: PMID 1735445, 1988962, 2355017, 6361812, 7892212

265. Long-Chain-Fatty-Acid---Coa Ligase, EC 6.2.1.3
   ATP + CoA + palmitolate => AMP + PPi + (2E)-hexadecenoyl-CoA  (endoplasmic reticulum)
   Genes: ACSL4 or ACSL3 or ACSBG2 or SLC27A2 or ACSL1 or ACSL6 or ACSL5
   Evidence: PMID 8584017 Closed in the default model.

266. Long-Chain-Fatty-Acid---Coa Ligase, EC 6.2.1.3
   ATP + CoA + palmitolate => AMP + PPi + (2E)-hexadecenoyl-CoA  (cytosol)
   Genes: ACSL4 or ACSL3 or ACSBG2 or SLC27A2 or ACSL1 or ACSL6 or ACSL5
   Evidence: PMID 8584017 Closed in the default model.

267. Long-Chain-Fatty-Acid---Coa Ligase, EC 6.2.1.3
   ATP + CoA + 8 H+ + stearidonic acid => AMP + PPi + stearoyl-CoA  (endoplasmic reticulum)
   Genes: ACSL4 or ACSL3 or ACSBG2 or SLC27A2 or ACSL1 or ACSL6 or ACSL5
   Evidence: PMID 8584017 Closed in the default model.

268. Long-Chain-Fatty-Acid---Coa Ligase, EC 6.2.1.3
   ATP + CoA + linolenate => AMP + gamma-linolenoyl-CoA + PPi  (endoplasmic reticulum)
   Genes: ACSL4 or ACSL3 or ACSBG2 or SLC27A2 or ACSL1 or ACSL6 or ACSL5
   Evidence: PMID 8584017 Closed in the default model.

269. Long-Chain-Acyl Coenzyme A Dehydrogenase, EC 2.3.1.86
   3-oxooleoyl-CoA + CoA => acetyl-CoA + palmitoleoyl-CoA  (mitochondria)
   Genes: (HADHB and ACAA2) or (ACAA1 and HADHB)

270. RE1516X, EC 1.3.99.13
   FAD + linoleoyl-CoA <=> FADH2 + trans,cis,cis-2,9,12-octadecatrienoyl-CoA  (peroxisome)
   Genes: ACOX3 or ACOX1
   Evidence: PMID 10407780, 11356167, 8973539

271. RE1517X, EC 1.3.99.13
   cis,cis-palmito-7,10-dienoyl-CoA + FAD <=> FADH2 + trans,cis,cis-2,7,10-hexadecatrienoyl-CoA  (peroxisome)
   Genes: ACOX3 or ACOX1
   Evidence: PMID 10407780, 11356167, 8973539

272. RE1518X, EC 1.3.99.13
   cis,cis-myristo-5,8-dienoyl-CoA + FAD <=> FADH2 + trans-2-cis,cis-5,8-tetradecatrienoyl-CoA  (peroxisome)
   Genes: ACOX3 or ACOX1
   Evidence: PMID 10407780, 11356167, 8973539

273. Long-Chain-Fatty-Acid- Coenzyme A Ligase, EC 6.2.1.3
   ATP + CoA + palmitolate => AMP + palmitoleoyl-CoA + PPi  (mitochondria)
   Genes: ACSL4 or ACSL3 or ACSL1 or ACSL6 or ACSL5
   Evidence: PMID 10479480, 9784915 Closed in the default model.

274. RE2913X, EC 1.3.99.3
   FAD + palmitoleoyl-CoA <=> FADH2 + trans,cis-hexadeca-2,9-dienoyl-CoA  (peroxisome)
   Genes: ACOX3 or ACOX1
   Evidence: PMID 1047780, 11135616, 8973539

275. RE2914X, EC 1.3.99.3
   (7Z)-tetradecenoyl-CoA + FAD <=> FADH2 + trans,cis-myristo-2,7-dienoyl-CoA  (peroxisome)
   Genes: ACOX3 or ACOX1
   Evidence: PMID 1047780, 11135616, 8973539

276. Acyl Coenzyme A Oxidase, EC 1.3.3.6
   cis,cis-myristo-5,8-dienoyl-CoA + O2 => H2O2 + trans-2-cis,cis-5,8-tetradecatrienoyl-CoA  (mitochondria)
   Genes: ACOX1
   Evidence: PMID 10407780, 7775433

277. Dodecenoyl Coenzyme A Isomerase, EC 5.3.3.8
   trans-2-cis,cis-5,8-tetradecatrienoyl-CoA <=> (3E,5Z,8Z)-Tetradecatrienoyl Coenzyme A  (mitochondria)
   Genes: EHHADH or ECI1 or ECI2
   Evidence: PMID 10407780, 7775433

278. RE3000M, EC 2.3.1.16
   (3E,5Z,8Z)-Tetradecatrienoyl Coenzyme A <=> Trans-2-Cis,Cis-4,8-Tetradecatrienoyl Coenzyme A  (mitochondria)
   Genes: ECH1
   Evidence: PMID 10407780, 7775433

279. 2,4-Dienoyl Coenzyme A Reductase (NADPH), EC 1.3.1.34
   H+ + NADPH + Trans-2-Cis,Cis-4,8-Tetradecatrienoyl Coenzyme A <=> NADP+ + Trans-3-Cis-8-Tetradecadienoyl Coenzyme A  (mitochondria)
   Genes: DECR1
   Evidence: PMID 10407780, 7775433

280. Dodecenoyl Coenzyme A Isomerase, EC 5.3.3.8
   Trans-2-Cis-8-Tetradecadienoyl Coenzyme A <=> Trans-3-Cis-8-Tetradecadienoyl Coenzyme A  (mitochondria)
   Genes: EHHADH or ECI1 or ECI2
   Evidence: PMID 10407780, 7775433

281. Enoyl Coenzyme A Hydratase, EC 4.2.1.17
   H2O + Trans-2-Cis-8-Tetradecadienoyl Coenzyme A <=> (3S)-3-Hydroxy-Cis-8-Tetradecenoyl Coenzyme A  (mitochondria)
   Genes: HADHA or EHHADH or ECHS1 or HADHB
   Evidence: PMID 10407780, 7775433

282. 3-Hydroxyacyl Coenzyme A Dehydrogenase, EC 1.1.1.35
   NAD+ + (3S)-3-Hydroxy-Cis-8-Tetradecenoyl Coenzyme A <=> H+ + NADH + 3-Oxo-Cis-8-Tetradecenoyl Coenzyme A  (mitochondria)
   Genes: HSD17B10 or EHHADH or HSD17B4 or HADH
   Evidence: PMID 10407780, 7775433

283. Phytanate- Coenzyme A Ligase, EC 6.2.1.24
   ATP + CoA + phytanic acid <=> AMP + PPi + 3(S)-Phytanoyl Coenzyme A  (peroxisome)
   Genes: SLC27A2
   Evidence: PMID 11356164

284. Phytanoyl Coenzyme A Dioxygenase, EC 1.14.11.18
   AKG + O2 + 3(S)-Phytanoyl Coenzyme A => CO2 + succinate + 3(S)-2-Hydroxyphytanoyl Coenzyme A  (peroxisome)
   Genes: PHYH
   Evidence: PMID 8954107

285. RE3072X, EC 1.2.1.3
   3(S)-2-Hydroxyphytanoyl Coenzyme A <=> 2(S)-pristanal + formyl-CoA  (peroxisome)
   Genes: HACL1
   Evidence: PMID 10468558

286. Long-Chain-Aldehyde Dehydrogenase, EC 1.2.1.48
   2(S)-pristanal + H2O + NAD+ <=> 2 H+ + NADH + pristanic acid  (peroxisome)
   Evidence: PMID 11356164, 9662422

287. Long-Chain-Fatty-Acid- Coenzyme A Ligase, EC 6.2.1.3
   ATP + CoA + pristanic acid => (2S)-pristanoyl-CoA + AMP + PPi  (peroxisome)
   Genes: ACSL4 or ACSL3 or SLC27A2 or ACSL1 or ACSL6 or ACSL5
   Evidence: PMID 11060359, 11356164 Closed in the default model.

288. Fatty Acid Activation (C15), Peroxisomal
   ATP + CoA + pristanic acid => AMP + PPi + Pristanoyl Coenzyme A  (peroxisome)
   Genes: SLC27A2
   Evidence: PMID 11591435, 10198260 Closed in the default model.

289. Peroxisomal Lumped Long Chain Fatty Acid Oxidation, EC 3.1.4.17
   3 CoA + 3 H2O + 3 NAD+ + 2 O2 + Pristanoyl Coenzyme A => acetyl-CoA + 5 H+ + 2 H2O2 + 3 NADH + 2 propanoyl-CoA + 4,8-Dimethylnonanoyl Coenzyme A  (peroxisome)
   Genes: ACAA1 and ACOX3 and EHHADH and HSD17B4
   Evidence: PMID 11591435, 12814641, 15599942, 1679347, 7487879, 8188243

290. Carnitine Dimethyl Nonanoyl Transferase, Revsible, Peroxisomal, EC 2.3.1.7
   L-carnitine + 4,8-Dimethylnonanoyl Coenzyme A <=> CoA + 4,8-dimethylnonanoylcarnitine  (peroxisome)
   Genes: CROT or CRAT
   Evidence: PMID 15464416, 7829107

291. Peroxisomal Acyl Coenzyme A Thioesterase
   H2O + Pristanoyl Coenzyme A => CoA + H+ + pristanic acid  (peroxisome)
   Genes: ACOT2
   Evidence: PMID 10944470 Closed in the default model.

292. Fatty Acid Beta Oxidation (C15Br->C13Br), Peroxisomal
   CoA + H2O + NAD+ + O2 + Pristanoyl Coenzyme A => 4,8,12-trimethyltridecanoyl-CoA + H+ + H2O2 + NADH + propanoyl-CoA  (peroxisome)
   Genes: ACAA1 and ACOX3 and EHHADH and HSD17B4
   Evidence: PMID 11591435

293. Fatty Acid Beta Oxidation (C13Br->C11Br), Peroxisomal
   4,8,12-trimethyltridecanoyl-CoA + CoA + H2O + NAD+ + O2 => acetyl-CoA + H+ + H2O2 + NADH + 2,6,10-Trimethyl Undecanoyl Coenzyme A  (peroxisome)
   Genes: ACAA1 and ACOX3 and EHHADH and HSD17B4
   Evidence: PMID 11591435

294. Fatty Acid Beta Oxidation (C11Br->C9Br), Peroxisomal
   CoA + H2O + NAD+ + O2 + 2,6,10-Trimethyl Undecanoyl Coenzyme A => H+ + H2O2 + NADH + propanoyl-CoA + 4,8-Dimethylnonanoyl Coenzyme A  (peroxisome)
   Genes: ACAA1 and ACOX3 and EHHADH and HSD17B4
   Evidence: PMID 11591435

295. RE3110R, EC 3.3.2.9
   (6Z,9Z,12Z,15Z)-octadecatetraenoyl-CoA + H+ + malonyl-CoA => CO2 + CoA + 3-keto-eicosa-8,11,14,17-all-cis-tetraenoyl-CoA  (endoplasmic reticulum)
   Genes: ELOVL5 or ELOVL1 or ELOVL6 or ELOVL2
   Evidence: PMID 10970790

296. RE3112R, EC 3.1.3.59
   H+ + NADPH + 3-keto-eicosa-8,11,14,17-all-cis-tetraenoyl-CoA <=> NADP+ + 3(S)-hydroxy-all-cis-8,11,14,17-eicosatetraenoyl-CoA  (endoplasmic reticulum)
   Genes: ELOVL1
   Evidence: PMID 10970790

297. RE3113R
   3(S)-hydroxy-all-cis-8,11,14,17-eicosatetraenoyl-CoA <=> H2O + eicosa-(2E,8Z,11Z,14Z,17Z)-pentaenoyl-CoA  (endoplasmic reticulum)
   Genes: ELOVL1
   Evidence: PMID 10970790

298. RE3106R
   H+ + NADPH + eicosa-(2E,8Z,11Z,14Z,17Z)-pentaenoyl-CoA <=> (8Z,11Z,14Z,17Z)-eicosatetraenoyl-CoA + NADP+  (endoplasmic reticulum)
   Genes: ELOVL1
   Evidence: PMID 10970790

299. RE3170R
   (8Z,11Z,14Z,17Z)-eicosatetraenoyl-CoA + H+ + malonyl-CoA => CO2 + CoA + 3-oxo-docosa-10,13,16,19-all-cis-tetraenoyl-CoA  (endoplasmic reticulum)
   Genes: ELOVL5 or ELOVL1 or ELOVL6 or ELOVL2
   Evidence: PMID 10970790

300. RE3171R, EC 6.2.1.3
   H+ + NADPH + 3-oxo-docosa-10,13,16,19-all-cis-tetraenoyl-CoA <=> NADP+ + 3(S)-hydroxy-docosa-10,13,16,19-all-cis-tetraenoyl-CoA  (endoplasmic reticulum)
   Genes: ELOVL1
   Evidence: PMID 10970790

301. RE3172R
   3(S)-hydroxy-docosa-10,13,16,19-all-cis-tetraenoyl-CoA <=> H2O + trans,cis,cis,cis,cis-2,10,13,16,19-docosapentaenoyl-CoA  (endoplasmic reticulum)
   Genes: ELOVL1
   Evidence: PMID 10970790

302. RE3169R, EC 1.1.1.35
   H+ + NADPH + trans,cis,cis,cis,cis-2,10,13,16,19-docosapentaenoyl-CoA <=> 10,13,16,19-docosatetraenoyl-CoA + NADP+  (endoplasmic reticulum)
   Genes: ELOVL1
   Evidence: PMID 10970790

303. RE3174R
   10,13,16,19-docosatetraenoyl-CoA + H+ + malonyl-CoA => CO2 + CoA + 3-oxo-tetracosa-12,15,18,21-all-cis-tetraenoyl-CoA  (endoplasmic reticulum)
   Genes: ELOVL5 or ELOVL1 or ELOVL6 or ELOVL2
   Evidence: PMID 10970790

304. RE3175R
   H+ + NADPH + 3-oxo-tetracosa-12,15,18,21-all-cis-tetraenoyl-CoA <=> NADP+ + 3(S)-hydroxy-tetracosa-12,15,18,21-all-cis-tetraenoyl-CoA  (endoplasmic reticulum)
   Genes: ELOVL1
   Evidence: PMID 10970790

305. RE3176R
   3(S)-hydroxy-tetracosa-12,15,18,21-all-cis-tetraenoyl-CoA <=> H2O + trans,cis,cis,cis,cis-2,12,15,18,21-tetracosapentaenoyl-CoA  (endoplasmic reticulum)
   Genes: ELOVL1
   Evidence: PMID 10970790